Metabolic pathways - Streptomyces dangxiongensis (part 7 of 8)
KEGG pathway sdd01100
Organism: Streptomyces dangxiongensis (Prokaryotes > Bacteria > Actinomycetota > Streptomyces)
Genes are placed on KEGG's reference pathway by orthology. The organism may not use every step.

Further reactions:
* Chitin <=> Chitobiose. Chitin + H2O <=> Chitobiose + Chitin (R02334, EC 3.2.1.14). Catalysed by chitinase: D9753_11125, D9753_29730.
* Chitobiose <=> N-Acetyl-D-glucosamine. Chitobiose + H2O <=> 2 N-Acetyl-D-glucosamine (R00022, EC 3.2.1.52). Catalysed by beta-N-acetylhexosaminidase: D9753_08180, D9753_22805; hexosaminidase: D9753_13500, D9753_21770, D9753_22475.
* Uroporphyrinogen I <=> Coproporphyrinogen I. Uroporphyrinogen I <=> Coproporphyrinogen I + 4 CO2 (R04972, EC 4.1.1.37). Catalysed by uroporphyrinogen decarboxylase: hemE.
* Protoporphyrin <=> Magnesium protoporphyrin. ATP + Protoporphyrin + Magnesium cation + H2O <=> ADP + Orthophosphate + Magnesium protoporphyrin + 2 H+ (R03877, EC 6.6.1.1). Catalysed by magnesium chelatase subunit D: D9753_27515.
* Heme <=> Heme O. Heme + H2O + trans,trans-Farnesyl diphosphate <=> Heme O + Diphosphate (R07411, EC 2.5.1.141). Catalysed by heme o synthase: D9753_27050.
* Heme O <=> Heme A. Heme O + H2O + 2 Acceptor <=> Heme A + 2 Reduced acceptor (R07412, EC 1.17.99.9). Catalysed by heme a synthase: D9753_27070.
* Hydroxyproline <=> L-1-Pyrroline-3-hydroxy-5-carboxylate. Hydroxyproline + NAD+ <=> L-1-Pyrroline-3-hydroxy-5-carboxylate + NADH + H+ (R03291, EC 1.5.1.2). Catalysed by pyrroline-5-carboxylate reductase: proC.
* Hydroxyproline <=> L-1-Pyrroline-3-hydroxy-5-carboxylate. Hydroxyproline + NADP+ <=> L-1-Pyrroline-3-hydroxy-5-carboxylate + NADPH + H+ (R03293, EC 1.5.1.2). Catalysed by pyrroline-5-carboxylate reductase: proC.
* L-Proline <=> D-Proline (R01255, EC 5.1.1.4). Catalysed by proline racemase: D9753_04535.
* alpha-D-Ribose 1-phosphate <=> D-Ribose 5-phosphate (R01057, EC 5.4.2.2). Catalysed by phosphoglucomutase: D9753_33670.
* UMP <=> UTP. UTP + H2O <=> UMP + Diphosphate (R00662, EC 3.6.1.-). Catalysed by nucleoside triphosphate pyrophosphatase: D9753_13255.
* UMP <=> Uridine. UMP + H2O <=> Uridine + Orthophosphate (R00963, EC 3.1.3.5). Catalysed by 5'-nucleotidase: D9753_19005; 5'-nucleotidase: D9753_22200.
* UMP <=> Uracil. UMP + Diphosphate <=> Uracil + 5-Phospho-alpha-D-ribose 1-diphosphate (R00966, EC 2.4.2.9). Catalysed by uracil phosphoribosyltransferase: D9753_18370; pyrimidine operon attenuation protein / uracil phosphoribosyltransferase: pyrR (D9753_29490).
* UMP <=> Uridine. UTP + Uridine <=> UDP + UMP (R00967). Catalysed by uridine kinase: D9753_13320.
* UMP <=> Uridine. GTP + Uridine <=> GDP + UMP (R00968, EC 2.7.1.48). Catalysed by uridine kinase: D9753_13320.
* UMP <=> Uridine. ITP + Uridine <=> IDP + UMP (R00970). Catalysed by uridine kinase: D9753_13320.
* UMP <=> Uridine. dGTP + Uridine <=> dGDP + UMP (R01880). Catalysed by uridine kinase: D9753_13320.
* UMP <=> Uridine. dTTP + Uridine <=> dTDP + UMP (R02097). Catalysed by uridine kinase: D9753_13320.
* UMP <=> Uridine. dCTP + Uridine <=> dCDP + UMP (R02327). Catalysed by uridine kinase: D9753_13320.
* UMP <=> Uridine. dUTP + Uridine <=> dUDP + UMP (R02332). Catalysed by uridine kinase: D9753_13320.
* Riboflavin <=> FMN. FMN + H2O <=> Riboflavin + Orthophosphate (R00548, EC 3.1.3.102). Catalysed by FMN hydrolase / 5-amino-6-(5-phospho-D-ribitylamino)uracil phosphatase: D9753_02325.
* Thiamin diphosphate <=> Thiamin monophosphate. Thiamin diphosphate + H2O <=> Thiamin monophosphate + Orthophosphate (R00615, EC 3.6.1.-). Catalysed by ribosome biogenesis GTPase / thiamine phosphate phosphatase: rsgA.
* Thiamin diphosphate <=> Thiamin triphosphate. Thiamin diphosphate + ADP <=> Thiamin triphosphate + AMP (R11319, EC 2.7.4.3). Catalysed by adenylate kinase: D9753_14275.
* 1-Phosphatidyl-D-myo-inositol <=> Inositol 1-phosphate. 1-Phosphatidyl-D-myo-inositol + H2O <=> Inositol 1-phosphate + 1,2-Diacyl-sn-glycerol (R03332, EC 3.1.4.3). Catalysed by phospholipase C: D9753_05370.
* Inositol 1-phosphate <=> myo-Inositol. Inositol 1-phosphate + H2O <=> myo-Inositol + Orthophosphate (R01185, EC 3.1.3.25). Catalysed by myo-inositol-1(or 4)-monophosphatase: D9753_08105, D9753_08780, D9753_27655, D9753_35115.
* myo-Inositol <=> 2,4,6/3,5-Pentahydroxycyclohexanone. myo-Inositol + NAD+ <=> 2,4,6/3,5-Pentahydroxycyclohexanone + NADH + H+ (R01183, EC 1.1.1.18). Catalysed by myo-inositol 2-dehydrogenase / D-chiro-inositol 1-dehydrogenase: D9753_04590, D9753_06720, D9753_32890.
* 2,4,6/3,5-Pentahydroxycyclohexanone <=> 3D-3,5/4-Trihydroxycyclohexane-1,2-dione. 2,4,6/3,5-Pentahydroxycyclohexanone <=> 3D-3,5/4-Trihydroxycyclohexane-1,2-dione + H2O (R02782, EC 4.2.1.44). Catalysed by inosose dehydratase: D9753_04600.
* 3D-3,5/4-Trihydroxycyclohexane-1,2-dione <=> 5-Deoxy-D-glucuronate. 3D-3,5/4-Trihydroxycyclohexane-1,2-dione + H2O <=> 5-Deoxy-D-glucuronate (R08603, EC 3.7.1.22). Catalysed by 3D-(3,5/4)-trihydroxycyclohexane-1,2-dione acylhydrolase (decyclizing): iolD (D9753_23020).
* 5-Deoxy-D-glucuronate <=> 2-Deoxy-5-keto-D-gluconic acid (R08503, EC 5.3.1.30). Catalysed by 5-deoxy-glucuronate isomerase: iolB (D9753_23015).
* Triacylated phosphatidyl-myo-inositol monomannoside <=> Triacylated phosphatidyl-myo-inositol dimannoside. GDP-D-mannose + Triacylated phosphatidyl-myo-inositol monomannoside <=> GDP + Triacylated phosphatidyl-myo-inositol dimannoside (R12041, EC 2.4.1.346). Catalysed by phosphatidyl-myo-inositol dimannoside synthase: D9753_26025.
* Triacylated phosphatidyl-myo-inositol dimannoside <=> Triacylated phosphatidyl-myo-inositol trimannoside. GDP-D-mannose + Triacylated phosphatidyl-myo-inositol dimannoside <=> GDP + Triacylated phosphatidyl-myo-inositol trimannoside (R11994, EC 2.4.1.-). Catalysed by alpha-1,6-mannosyltransferase: D9753_29820.
* Phosphatidyl-myo-inositol monomannoside <=> Phosphatidyl-myo-inositol dimannoside. GDP-D-mannose + Phosphatidyl-myo-inositol monomannoside <=> GDP + Phosphatidyl-myo-inositol dimannoside (R12040, EC 2.4.1.346). Catalysed by phosphatidyl-myo-inositol dimannoside synthase: D9753_26025.
* Menaquinone <=> Menaquinol. Menaquinone + H+ + NADH <=> Menaquinol + NAD+ (R02964, EC 1.6.5.2). Catalysed by NAD(P)H dehydrogenase (quinone): D9753_14700.
* 4-Hydroxybenzoate <=> 3,4-Dihydroxybenzoate. 4-Hydroxybenzoate + Oxygen + NADPH + H+ <=> 3,4-Dihydroxybenzoate + NADP+ + H2O (R01298, EC 1.14.13.2). Catalysed by p-hydroxybenzoate 3-monooxygenase: D9753_30480.
* 2-Polyprenyl-6-methoxy-1,4-benzoquinone <=> 2-Polyprenyl-3-methyl-6-methoxy-1,4-benzoquinone. 2-Polyprenyl-6-methoxy-1,4-benzoquinone + S-Adenosyl-L-methionine <=> 2-Polyprenyl-3-methyl-6-methoxy-1,4-benzoquinone + S-Adenosyl-L-homocysteine (R08774). Catalysed by demethylmenaquinone methyltransferase / 2-methoxy-6-polyprenyl-1,4-benzoquinol methylase: D9753_14870.
* Links Ubiquinol and Ubiquinone. 2 Ubiquinol + Oxygen + 4 H+ <=> 2 Ubiquinone + 2 H2O + 4 H+ (R11325, EC 7.1.1.7). Catalysed by cytochrome bd ubiquinol oxidase subunit I: D9753_17955, D9753_30815; cytochrome bd ubiquinol oxidase subunit II: cydB (D9753_17960), D9753_30820.
* L-Homocysteine <=> L-Methionine. S-Methyl-L-methionine + L-Homocysteine <=> 2 L-Methionine (R11063, EC 2.1.1.10). Catalysed by homocysteine S-methyltransferase: D9753_07410.
* meso-2,6-Diaminoheptanedioate <=> UDP-N-acetylmuramoyl-L-alanyl-gamma-D-glutamyl-meso-2,6-diaminopimelate. ATP + UDP-N-acetylmuramoyl-L-alanyl-D-glutamate + meso-2,6-Diaminoheptanedioate <=> ADP + Orthophosphate + UDP-N-acetylmuramoyl-L-alanyl-gamma-D-glutamyl-meso-2,6-diaminopimelate (R02788, EC 6.3.2.13). Catalysed by UDP-N-acetylmuramoyl-L-alanyl-D-glutamate--2,6-diaminopimelate ligase: D9753_26255.
* UDP-N-acetylmuramoyl-L-alanyl-gamma-D-glutamyl-meso-2,6-diaminopimelate <=> UDP-N-acetylmuramoyl-L-alanyl-D-glutamyl-6-carboxy-L-lysyl-D-alanyl-D-alanine. ATP + UDP-N-acetylmuramoyl-L-alanyl-gamma-D-glutamyl-meso-2,6-diaminopimelate + D-Alanyl-D-alanine <=> ADP + Orthophosphate + UDP-N-acetylmuramoyl-L-alanyl-D-glutamyl-6-carboxy-L-lysyl-D-alanyl-D-alanine (R04617, EC 6.3.2.10). Catalysed by UDP-N-acetylmuramoyl-tripeptide--D-alanyl-D-alanine ligase: D9753_26260.
* UDP-N-acetylmuramoyl-L-alanyl-D-glutamyl-6-carboxy-L-lysyl-D-alanyl-D-alanine <=> Undecaprenyl-diphospho-N-acetylmuramoyl-L-alanyl-D-glutamyl-meso-2,6-diaminopimeloyl-D-alanyl-D-alanine. UDP-N-acetylmuramoyl-L-alanyl-D-glutamyl-6-carboxy-L-lysyl-D-alanyl-D-alanine + di-trans,poly-cis-Undecaprenyl phosphate <=> UMP + Undecaprenyl-diphospho-N-acetylmuramoyl-L-alanyl-D-glutamyl-meso-2,6-diaminopimeloyl-D-alanyl-D-alanine (R05630, EC 2.7.8.13). Catalysed by phospho-N-acetylmuramoyl-pentapeptide-transferase: D9753_26265.
* Undecaprenyl-diphospho-N-acetylmuramoyl-L-alanyl-D-glutamyl-meso-2,6-diaminopimeloyl-D-alanyl-D-alanine <=> Undecaprenyl-diphospho-N-acetylmuramoyl-(N-acetylglucosamine)-L-alanyl-D-glutamyl-meso-2,6-diaminopimeloyl-D-alanyl-D-alanine. Undecaprenyl-diphospho-N-acetylmuramoyl-L-alanyl-D-glutamyl-meso-2,6-diaminopimeloyl-D-alanyl-D-alanine + UDP-N-acetyl-alpha-D-glucosamine <=> Undecaprenyl-diphospho-N-acetylmuramoyl-(N-acetylglucosamine)-L-alanyl-D-glutamyl-meso-2,6-diaminopimeloyl-D-alanyl-D-alanine + UDP (R05032, EC 2.4.1.227). Catalysed by UDP-N-acetylglucosamine--N-acetylmuramyl-(pentapeptide) pyrophosphoryl-undecaprenol N-acetylglucosamine transferase: murG (D9753_26280).
* Sucrose <=> D-Glucose + D-Fructose. Sucrose + H2O <=> D-Fructose + D-Glucose (R00801, EC 3.2.1.20). Catalysed by alpha-glucosidase: D9753_17145, D9753_25500, D9753_27000, D9753_29900.
* UDP-glucose <=> alpha,alpha'-Trehalose 6-phosphate. UDP-glucose + alpha-D-Glucose 6-phosphate <=> UDP + alpha,alpha'-Trehalose 6-phosphate (R02737, EC 2.4.1.15). Catalysed by trehalose 6-phosphate synthase: D9753_19600.
* alpha,alpha'-Trehalose 6-phosphate <=> alpha,alpha-Trehalose. alpha,alpha'-Trehalose 6-phosphate + H2O <=> alpha,alpha-Trehalose + Orthophosphate (R02778, EC 3.1.3.12). Catalysed by trehalose 6-phosphate phosphatase: otsB (D9753_19595).
* Cellulose <=> Cellobiose. Cellulose + H2O <=> Cellulose + Cellobiose (R02886, EC 3.2.1.91). Catalysed by cellulose 1,4-beta-cellobiosidase: D9753_05750.
* Cellobiose <=> D-Glucose. Cellobiose + H2O <=> 2 D-Glucose (R00306, EC 3.2.1.21). Catalysed by beta-glucosidase: D9753_09750, D9753_10375; beta-glucosidase: D9753_05570, D9753_22355, D9753_24050.
* Cellulose <=> Cellodextrin. Cellulose + H2O <=> Cellulose + Cellodextrin (R11307, EC 3.2.1.4). Catalysed by endoglucanase: D9753_05755, D9753_34645.
* Cellodextrin <=> Cellobiose. Cellodextrin + (n-2) H2O <=> (n-2) D-Glucose + Cellobiose (R02887, EC 3.2.1.21). Catalysed by beta-glucosidase: D9753_09750, D9753_10375; beta-glucosidase: D9753_05570, D9753_22355, D9753_24050.
* Cellodextrin <=> Cellobiose (R11308, EC 3.2.1.4, 3.2.1.91). Catalysed by endoglucanase: D9753_05755, D9753_34645; cellulose 1,4-beta-cellobiosidase: D9753_05750.
* beta-D-Glucoside <=> D-Glucose. beta-D-Glucoside + H2O <=> D-Glucose + ROH (R03527, EC 3.2.1.21). Catalysed by beta-glucosidase: D9753_09750, D9753_10375; beta-glucosidase: D9753_05570, D9753_22355, D9753_24050.
* D-Glucuronolactone <=> D-Glucarate. D-Glucuronolactone + NAD+ + 2 H2O <=> D-Glucarate + NADH + H+ (R02957, EC 1.2.1.3). Catalysed by aldehyde dehydrogenase (NAD+): D9753_11335, D9753_13305, D9753_15700, D9753_28290, D9753_33025.
* D-Glucarate <=> 5-Dehydro-4-deoxy-D-glucarate. D-Glucarate <=> 5-Dehydro-4-deoxy-D-glucarate + H2O (R02752, EC 4.2.1.40). Catalysed by glucarate dehydratase: D9753_23980.
* 5-Dehydro-4-deoxy-D-glucarate <=> 2,5-Dioxopentanoate. 5-Dehydro-4-deoxy-D-glucarate <=> 2,5-Dioxopentanoate + H2O + CO2 (R02279, EC 4.2.1.41). Catalysed by 5-dehydro-4-deoxyglucarate dehydratase: D9753_27180.
* D-Glucarate <=> 2-Dehydro-3-deoxy-D-glucarate. D-Glucarate <=> 2-Dehydro-3-deoxy-D-glucarate + H2O (R08056, EC 4.2.1.40). Catalysed by glucarate dehydratase: D9753_23980.
* O-Succinyl-L-homoserine <=> 2-Oxobutanoate. O-Succinyl-L-homoserine + H2O <=> 2-Oxobutanoate + Succinate + Ammonia (R00999, EC 2.5.1.48). Catalysed by cystathionine gamma-synthase: D9753_13140.
* O-Succinyl-L-homoserine <=> L-Homocysteine. O-Succinyl-L-homoserine + Hydrogen sulfide <=> L-Homocysteine + Succinate (R01288, EC 2.5.1.48). Catalysed by cystathionine gamma-synthase: D9753_13140.
* Indole-3-acetaldehyde <=> Indole-3-acetate. Indole-3-acetaldehyde + NAD+ + H2O <=> Indole-3-acetate + NADH + H+ (R02678, EC 1.2.1.3). Catalysed by aldehyde dehydrogenase (NAD+): D9753_11335, D9753_13305, D9753_15700, D9753_28290, D9753_33025.
* (Indol-3-yl)acetamide <=> Indole-3-acetate. (Indol-3-yl)acetamide + H2O <=> Indole-3-acetate + Ammonia (R03096, EC 3.5.1.4). Catalysed by amidase: D9753_03650.
* 3,4-Dihydroxy-L-phenylalanine <=> L-Tyrosine. L-Tyrosine + Hydrogen peroxide <=> 3,4-Dihydroxy-L-phenylalanine + H2O (R12611, EC 1.11.2.6). Catalysed by L-tyrosine peroxygenase: D9753_04025.
* L-Formylkynurenine <=> Formylanthranilate. L-Formylkynurenine + H2O <=> Formylanthranilate + L-Alanine (R03936, EC 3.7.1.3). Catalysed by kynureninase: kynU.
* Anthranilate <=> L-Kynurenine. L-Kynurenine + H2O <=> Anthranilate + L-Alanine (R00987, EC 3.7.1.3). Catalysed by kynureninase: kynU.
* 2-Aminophenol <=> 2-Aminophenoxazin-3-one. 4 2-Aminophenol + 3 Oxygen <=> 2 2-Aminophenoxazin-3-one + 6 H2O (R00074, EC 1.10.3.4). Catalysed by o-aminophenol oxidase: D9753_07635.
* 3-Hydroxyanthranilate <=> Cinnavalininate. 2 3-Hydroxyanthranilate + 4 Oxygen <=> Cinnavalininate + 2 Superoxide + 2 Hydrogen peroxide + 2 H+ (R02670, EC 1.11.1.21, 1.11.1.6). Catalysed by catalase: D9753_02190, D9753_03360, D9753_07000, D9753_12025; catalase-peroxidase: katG.
* Nicotinate D-ribonucleotide <=> Nicotinate. Nicotinate D-ribonucleotide + Diphosphate + ADP + Orthophosphate <=> Nicotinate + 5-Phospho-alpha-D-ribose 1-diphosphate + ATP + H2O + H+ (R01724, EC 6.3.4.21). Catalysed by nicotinate phosphoribosyltransferase: D9753_21915.
* Nicotinate <=> Nicotinamide. Nicotinamide + H2O <=> Nicotinate + Ammonia (R01268, EC 3.5.1.19). Catalysed by nicotinamidase/pyrazinamidase: D9753_21910, D9753_30780.
* Nicotinate D-ribonucleotide <=> Nicotinate D-ribonucleoside. Nicotinate D-ribonucleotide + H2O <=> Nicotinate D-ribonucleoside + Orthophosphate (R03346, EC 3.1.3.5). Catalysed by 5'-nucleotidase: D9753_19005; 5'-nucleotidase: D9753_22200.
* Nicotinate D-ribonucleoside <=> Nicotinate. Nicotinate D-ribonucleoside + Orthophosphate <=> Nicotinate + alpha-D-Ribose 1-phosphate + H+ (R02295, EC 2.4.2.1). Catalysed by purine-nucleoside phosphorylase: D9753_13285.
* NAD+ <=> NADP+. ATP + NAD+ <=> ADP + NADP+ (R00104, EC 2.7.1.23). Catalysed by NAD+ kinase: D9753_27870, D9753_32425.
* NAD+ <=> Nicotinamide. NAD+ + Histone N6-acetyl-L-lysine + H2O <=> Nicotinamide + Histone-L-lysine + O-Acetyl-ADP-ribose + H+ (R10633, EC 2.3.1.286). Catalysed by NAD-dependent protein deacetylase/lipoamidase: D9753_06085.
* NAD+ <=> Nicotinamide. NAD+ + Protein N6-acetyl-L-lysine + H2O <=> Nicotinamide + Protein lysine + O-Acetyl-ADP-ribose + H+ (R10634, EC 2.3.1.286). Catalysed by NAD-dependent protein deacetylase/lipoamidase: D9753_06085.
* dGDP <=> dGTP. dGTP + Pyruvate <=> dGDP + Phosphoenolpyruvate (R01858, EC 2.7.1.40). Catalysed by pyruvate kinase: pyk.
* dGDP <=> dGMP. ATP + dGMP <=> ADP + dGDP (R02090, EC 2.7.4.8). Catalysed by guanylate kinase: D9753_29535.
* dCDP <=> dCMP. ATP + dCMP <=> ADP + dCDP (R01665, EC 2.7.4.25). Catalysed by CMP/dCMP kinase: D9753_27975.
* Links Enzyme N6-(lipoyl)lysine + 4-Methyl-2-oxopentanoate and [Dihydrolipoyllysine-residue (2-methylpropanoyl)transferase] S-(3-methylbutanoyl)dihydrolipoyllysine. 4-Methyl-2-oxopentanoate + Enzyme N6-(lipoyl)lysine <=> [Dihydrolipoyllysine-residue (2-methylpropanoyl)transferase] S-(3-methylbutanoyl)dihydrolipoyllysine + CO2 (R01702, EC 1.2.4.4). Catalysed by 2-oxoisovalerate dehydrogenase E1 component subunit alpha: pdhA; 2-oxoisovalerate dehydrogenase E1 component subunit beta: D9753_17350, D9753_17410.
* 1,4-beta-D-Mannan <=> D-Mannose. 1,4-beta-D-Mannan + (n-1) H2O <=> n D-Mannose (R01332, EC 3.2.1.78). Catalysed by mannan endo-1,4-beta-mannosidase: D9753_01445.
* L-Alanine <=> Pyruvate. L-Alanine + NAD+ + H2O <=> Pyruvate + Ammonia + NADH + H+ (R00396, EC 1.4.1.1). Catalysed by alanine dehydrogenase: ald (D9753_27920).
* L-Alanine <=> D-Alanine (R00401, EC 5.1.1.1). Catalysed by alanine racemase: alr (D9753_14160).
* Formate <=> CO2. Formate + NAD+ <=> H+ + CO2 + NADH (R00519, EC 1.17.1.9). Catalysed by formate dehydrogenase: D9753_07350; formate dehydrogenase major subunit: D9753_34175, D9753_34180; formate dehydrogenase iron-sulfur subunit: D9753_34190; formate dehydrogenase subunit gamma: D9753_28425.
* L-Citrulline <=> L-Arginine. L-Arginine + H2O <=> L-Citrulline + Ammonia (R00552, EC 3.5.3.6). Catalysed by arginine deiminase: D9753_08255.
* 4-Guanidinobutanamide <=> 4-Guanidinobutanoate. 4-Guanidinobutanamide + H2O <=> 4-Guanidinobutanoate + Ammonia (R03180, EC 3.5.1.4). Catalysed by amidase: D9753_03650.
* Indole <=> L-Tryptophan. L-Serine + Indole <=> L-Tryptophan + H2O (R00674, EC 4.2.1.20). Catalysed by tryptophan synthase alpha chain: trpA, D9753_26530; tryptophan synthase beta chain: trpB; tryptophan synthase beta chain: D9753_04040, D9753_11320.
* Pyridoxal phosphate <=> Pyridoxamine phosphate. Pyridoxamine phosphate + H2O + Oxygen <=> Pyridoxal phosphate + Ammonia + Hydrogen peroxide (R00277, EC 1.4.3.5). Catalysed by pyridoxamine 5'-phosphate oxidase: pdxH.
* D-Glucono-1,5-lactone <=> beta-D-Glucose. beta-D-Glucose + NAD+ <=> D-Glucono-1,5-lactone + NADH + H+ (R01520, EC 1.1.1.47). Catalysed by glucose 1-dehydrogenase: D9753_30810.
* D-Glucono-1,5-lactone <=> beta-D-Glucose. beta-D-Glucose + NADP+ <=> D-Glucono-1,5-lactone + NADPH + H+ (R01521, EC 1.1.1.47). Catalysed by glucose 1-dehydrogenase: D9753_30810.
* D-Gluconic acid <=> 6-Phospho-D-gluconate. ATP + D-Gluconic acid <=> ADP + 6-Phospho-D-gluconate (R01737, EC 2.7.1.12). Catalysed by gluconokinase: D9753_28435, D9753_30830.
* O-Phospho-L-serine <=> L-Cysteine. O-Phospho-L-serine + Hydrogen sulfide <=> L-Cysteine + Orthophosphate (R07274, EC 2.5.1.47). Catalysed by cysteine synthase: D9753_31710.
* Thymidine <=> dTMP. ATP + Thymidine <=> ADP + dTMP (R01567, EC 2.7.1.21). Catalysed by thymidine kinase: D9753_08820.
* dTTP <=> dTMP. dTTP + H2O <=> dTMP + Diphosphate (R11323, EC 3.6.1.-). Catalysed by nucleoside triphosphate pyrophosphatase: D9753_13255.
* Thymidine <=> dTMP. dTMP + H2O <=> Thymidine + Orthophosphate (R01569, EC 3.1.3.5). Catalysed by 5'-nucleotidase: D9753_19005; 5'-nucleotidase: D9753_22200.
* 7,8-Diaminononanoate <=> 8-Amino-7-(carboxyamino)nonanoate. 7,8-Diaminononanoate + CO2 <=> 8-Amino-7-(carboxyamino)nonanoate (R12933, EC 6.3.3.3). Catalysed by dethiobiotin synthetase: bioD.
* 3-Hydroxypimeloyl-CoA <=> 3-Oxopimeloyl-CoA. 3-Hydroxypimeloyl-CoA + NAD+ <=> 3-Oxopimeloyl-CoA + NADH + H+ (R05305, EC 1.1.1.35). Catalysed by 3-hydroxyacyl-CoA dehydrogenase / enoyl-CoA hydratase / 3-hydroxybutyryl-CoA epimerase: D9753_05245.
* 3-Oxopimeloyl-CoA <=> Glutaryl-CoA. 3-Oxopimeloyl-CoA + CoA <=> Glutaryl-CoA + Acetyl-CoA (R05586, EC 2.3.1.16). Catalysed by acetyl-CoA acyltransferase: D9753_07845, D9753_30360.
* Biotin <=> Biotinyl-5'-AMP. ATP + Biotin <=> Diphosphate + Biotinyl-5'-AMP (R01074, EC 6.3.4.15). Catalysed by BirA family transcriptional regulator, biotin operon repressor / biotin---[acetyl-CoA-carboxylase] ligase: D9753_13235.
* Biotinyl-5'-AMP <=> Holo-[carboxylase]. Biotinyl-5'-AMP + Apo-[carboxylase] <=> AMP + Holo-[carboxylase] (R05145, EC 6.3.4.15). Catalysed by BirA family transcriptional regulator, biotin operon repressor / biotin---[acetyl-CoA-carboxylase] ligase: D9753_13235.
* Urea <=> HCO3-. Urea + 2 H2O <=> HCO3- + 2 Ammonia (R13420, EC 3.5.1.5). Catalysed by urease subunit alpha: D9753_10410, D9753_30735; urease subunit beta: D9753_30730; urease subunit gamma: D9753_30725; urease subunit gamma/beta: ureA (D9753_10415).
* HCO3- <=> CO2. HCO3- + H+ <=> CO2 + H2O (R10092, EC 4.2.1.1). Catalysed by carbonic anhydrase: D9753_07725, D9753_26235.
* ADP-glucose <=> alpha-Maltose 1-phosphate. ADP-glucose + D-Glucose 1-phosphate <=> ADP + alpha-Maltose 1-phosphate (R11530, EC 2.4.1.342). Catalysed by alpha-maltose-1-phosphate synthase: glgA (D9753_03695).
* alpha-Maltose 1-phosphate <=> Amylose. alpha-Maltose 1-phosphate + Amylose(n) <=> Orthophosphate + Amylose(n+2) (R09994, EC 2.4.99.16). Catalysed by starch synthase (maltosyl-transferring): D9753_10825.
* Starch <=> Dextrin. Starch <=> Dextrin + Maltose (R02112, EC 3.2.1.1). Catalysed by alpha-amylase: D9753_25505; maltose alpha-D-glucosyltransferase / alpha-amylase: treS (D9753_10830), treS (D9753_33365).
* Maltodextrin <=> Maltose. Maltodextrin + H2O <=> Maltose (R11262, EC 3.2.1.1). Catalysed by alpha-amylase: D9753_25505; maltose alpha-D-glucosyltransferase / alpha-amylase: treS.
* Maltose <=> D-Glucose. Maltose + H2O <=> 2 D-Glucose (R00028, EC 3.2.1.20). Catalysed by alpha-glucosidase: D9753_17145, D9753_25500, D9753_27000, D9753_29900.
* Maltose <=> alpha,alpha-Trehalose (R01557, EC 5.4.99.16). Catalysed by maltose alpha-D-glucosyltransferase / alpha-amylase: treS.
* Maltose <=> alpha-Maltose 1-phosphate. ATP + Maltose <=> ADP + alpha-Maltose 1-phosphate (R09945, EC 2.7.1.175). Catalysed by maltokinase: D9753_10835, D9753_33360.
* 4a-Hydroxytetrahydrobiopterin <=> Dihydrobiopterin. 4a-Hydroxytetrahydrobiopterin <=> Dihydrobiopterin + H2O (R04734, EC 4.2.1.96). Catalysed by 4a-hydroxytetrahydrobiopterin dehydratase: D9753_05770.
* Naringenin <=> Naringenin 7-O-beta-D-glucoside. Naringenin 7-O-beta-D-glucoside + H2O <=> Naringenin + beta-D-Glucose (R13081, EC 3.2.1.21). Catalysed by beta-glucosidase: D9753_09750, D9753_10375; beta-glucosidase: D9753_05570, D9753_22355, D9753_24050.
* L-2,4-Diaminobutanoate <=> 1,3-Diaminopropane. L-2,4-Diaminobutanoate <=> 1,3-Diaminopropane + CO2 (R07650, EC 4.1.1.86). Catalysed by L-2,4-diaminobutyrate decarboxylase: D9753_09075, D9753_22560, D9753_26585.
* Ectoine <=> 5-Hydroxyectoine. Ectoine + 2-Oxoglutarate + Oxygen <=> 5-Hydroxyectoine + Succinate + CO2 (R08050, EC 1.14.11.55). Catalysed by ectoine hydroxylase: thpD (D9753_27415).
* (S)-4-Hydroxymandelonitrile <=> Dhurrin. Dhurrin + H2O <=> (S)-4-Hydroxymandelonitrile + beta-D-Glucose (R10035, EC 3.2.1.21). Catalysed by beta-glucosidase: D9753_09750, D9753_10375; beta-glucosidase: D9753_05570, D9753_22355, D9753_24050.
* N-Acylsphingosine <=> Glucosylceramide. Glucosylceramide + H2O <=> D-Glucose + N-Acylsphingosine (R01498, EC 3.2.1.45). Catalysed by glucosylceramidase: D9753_10380, D9753_35955.
* Galactosylceramide <=> GM4. Galactosylceramide + N-Acetylneuraminate <=> GM4 + H2O (R04018, EC 3.2.1.18). Catalysed by sialidase-1: D9753_05710, D9753_24085, D9753_25275.
* Reduced FMN <=> FMN. Reduced FMN + NADP+ <=> FMN + NADPH + H+ (R05706, EC 1.5.1.38). Catalysed by FMN reductase: D9753_15135, ssuE.
* Reduced FMN <=> Prenylated FMNH2. Dimethylallyl phosphate + Reduced FMN <=> Prenylated FMNH2 + Orthophosphate (R11225, EC 2.5.1.129). Catalysed by flavin prenyltransferase: D9753_14985.
* Formaldehyde <=> Formate. Formaldehyde + NAD+ + H2O <=> Formate + NADH + H+ (R00604, EC 1.2.1.46). Catalysed by glutathione-independent formaldehyde dehydrogenase: D9753_20180.
* S-(Hydroxymethyl)glutathione <=> S-Formylglutathione. S-(Hydroxymethyl)glutathione + NAD+ <=> S-Formylglutathione + NADH + H+ (R06983, EC 1.1.1.284). Catalysed by S-(hydroxymethyl)glutathione dehydrogenase / alcohol dehydrogenase: D9753_28295.
* D-Galacturonate <=> D-Galactaro-1,5-lactone. D-Galacturonate + NAD+ <=> D-Galactaro-1,5-lactone + NADH + H+ (R10841, EC 1.1.1.203). Catalysed by uronate dehydrogenase: D9753_27175.
* 5-Oxoproline <=> L-Glutamate. ATP + 5-Oxoproline + 2 H2O <=> ADP + Orthophosphate + L-Glutamate (R00251, EC 3.5.2.9). Catalysed by 5-oxoprolinase (ATP-hydrolysing) subunit A: D9753_29835.
* Propanoate <=> Propanoyl-CoA. ATP + Propanoate + CoA <=> AMP + Diphosphate + Propanoyl-CoA (R00925, EC 6.2.1.1). Catalysed by acetyl-CoA synthetase: D9753_07020, acs.
* Propanoate <=> Propanoyl phosphate. ATP + Propanoate <=> ADP + Propanoyl phosphate (R01353, EC 2.7.2.1). Catalysed by acetate kinase: D9753_10905.
* D-Tagatose 6-phosphate <=> D-Tagatose 1,6-bisphosphate. D-Tagatose 6-phosphate + ATP <=> D-Tagatose 1,6-bisphosphate + ADP (R03236, EC 2.7.1.11). Catalysed by ATP-dependent phosphofructokinase / diphosphate-dependent phosphofructokinase: D9753_10895, D9753_26090, D9753_30905.
* myo-Inositol 4-phosphate <=> myo-Inositol. myo-Inositol 4-phosphate + H2O <=> myo-Inositol + Orthophosphate (R01186, EC 3.1.3.25). Catalysed by myo-inositol-1(or 4)-monophosphatase: D9753_08105, D9753_08780, D9753_27655, D9753_35115.
* Glycerone <=> Glycerone phosphate. Phosphoenolpyruvate + Glycerone <=> Pyruvate + Glycerone phosphate (R01012, EC 2.7.1.121). Catalysed by phosphoenolpyruvate---glycerone phosphotransferase subunit DhaK: dhaK (D9753_32705); phosphoenolpyruvate---glycerone phosphotransferase subunit DhaL: dhaL (D9753_32700); phosphoenolpyruvate---glycerone phosphotransferase subunit DhaM: D9753_32695.
* Agmatine <=> N-Carbamoylputrescine. Agmatine + H2O <=> N-Carbamoylputrescine + Ammonia (R01416, EC 3.5.3.12). Catalysed by agmatine deiminase: D9753_10405.
* 4-Aminobutyraldehyde <=> 4-Aminobutanoate. 4-Aminobutyraldehyde + NADP+ + H2O <=> 4-Aminobutanoate + NADPH + H+ (R01986, EC 1.2.1.3). Catalysed by aldehyde dehydrogenase (NAD+): D9753_11335, D9753_13305, D9753_15700, D9753_28290, D9753_33025.
* 4-Aminobutyraldehyde <=> 4-Aminobutanoate. 4-Aminobutyraldehyde + NAD+ + H2O <=> 4-Aminobutanoate + NADH + H+ (R02549, EC 1.2.1.3). Catalysed by aldehyde dehydrogenase (NAD+): D9753_11335, D9753_13305, D9753_15700, D9753_28290, D9753_33025.
* Putrescine <=> N-Acetylputrescine. Acetyl-CoA + Putrescine <=> CoA + N-Acetylputrescine (R01154, EC 2.3.1.57). Catalysed by diamine N-acetyltransferase: D9753_19545.
* 3,4-Dihydroxymandelaldehyde <=> 3,4-Dihydroxyphenylethyleneglycol. 3,4-Dihydroxyphenylethyleneglycol + NAD+ <=> 3,4-Dihydroxymandelaldehyde + NADH + H+ (R04880, EC 1.1.1.1). Catalysed by S-(hydroxymethyl)glutathione dehydrogenase / alcohol dehydrogenase: D9753_28295.
* Creatinine <=> Creatine. Creatinine + H2O <=> Creatine (R01884, EC 3.5.2.10). Catalysed by creatinine amidohydrolase: D9753_05530.
* Creatinine <=> N-Methylhydantoin. Creatinine + H2O <=> N-Methylhydantoin + Ammonia (R02922, EC 3.5.4.21). Catalysed by cytosine/creatinine deaminase: D9753_14525.
* L-Glutamate 5-semialdehyde <=> L-Glutamate. L-Glutamate 5-semialdehyde + NAD+ + H2O <=> L-Glutamate + NADH + H+ (R00245, EC 1.2.1.88). Catalysed by 1-pyrroline-5-carboxylate dehydrogenase: pruA.
* Arabinan <=> L-Arabinose. Arabinan + H2O <=> Arabinan + L-Arabinose (R01762, EC 3.2.1.55). Catalysed by non-reducing end alpha-L-arabinofuranosidase: D9753_25010.
* Lactose <=> alpha-D-Glucose + D-Galactose. Lactose + H2O <=> alpha-D-Glucose + D-Galactose (R01678, EC 3.2.1.23). Catalysed by beta-galactosidase: D9753_07385.
* Raffinose <=> Sucrose. Raffinose + H2O <=> D-Galactose + Sucrose (R01103, EC 3.2.1.22). Catalysed by alpha-galactosidase: D9753_03230.
* Melibiose <=> D-Glucose. Melibiose + H2O <=> D-Galactose + D-Glucose (R01101, EC 3.2.1.22). Catalysed by alpha-galactosidase: D9753_03230.
* D-Gal alpha 1->6D-Gal alpha 1->6D-Glucose <=> D-Galactose. D-Gal alpha 1->6D-Gal alpha 1->6D-Glucose + H2O <=> D-Galactose + Melibiose (R05549, EC 3.2.1.22). Catalysed by alpha-galactosidase: D9753_03230.
* Raffinose <=> Stachyose. Stachyose + H2O <=> Raffinose + D-Galactose (R03634, EC 3.2.1.22). Catalysed by alpha-galactosidase: D9753_03230.
* sn-Glycerol 3-phosphate <=> Glycerol. sn-Glycerol 3-phosphate + H2O <=> Glycerol + Orthophosphate (R00841, EC 3.1.3.21). Catalysed by glycerol-1-phosphatase: D9753_27835.
* sn-Glycerol 3-phosphate <=> Glycerone phosphate. sn-Glycerol 3-phosphate + NAD+ <=> Glycerone phosphate + NADH + H+ (R00842, EC 1.1.1.94). Catalysed by glycerol-3-phosphate dehydrogenase (NAD(P)+): D9753_10210.
* sn-Glycerol 3-phosphate <=> Glycerone phosphate. sn-Glycerol 3-phosphate + NADP+ <=> Glycerone phosphate + NADPH + H+ (R00844, EC 1.1.1.94). Catalysed by glycerol-3-phosphate dehydrogenase (NAD(P)+): D9753_10210.
* sn-Glycerol 3-phosphate <=> Glycerol. ATP + Glycerol <=> ADP + sn-Glycerol 3-phosphate (R00847, EC 2.7.1.30). Catalysed by glycerol kinase: glpK (D9753_28560), glpK (D9753_33425).
* sn-Glycerol 3-phosphate <=> Glycerone phosphate. sn-Glycerol 3-phosphate + FAD <=> Glycerone phosphate + FADH2 (R00848, EC 1.1.5.3). Catalysed by glycerol-3-phosphate dehydrogenase: D9753_01720, D9753_04335, D9753_14015, D9753_28555.
* Acylglycerone phosphate <=> O-Alkylglycerone phosphate. Acylglycerone phosphate + Long-chain alcohol <=> O-Alkylglycerone phosphate + Long-chain acid anion (R04311, EC 2.5.1.26). Catalysed by alkyldihydroxyacetonephosphate synthase: D9753_01710.
* N-Acetyl-D-glucosamine 6-phosphate <=> D-Glucosamine 6-phosphate. N-Acetyl-D-glucosamine 6-phosphate + H2O <=> D-Glucosamine 6-phosphate + Acetate (R02059, EC 3.5.1.25). Catalysed by N-acetylglucosamine-6-phosphate deacetylase: nagA (D9753_19575).
* N-Acetyl-D-glucosamine 6-phosphate <=> N-Acetylmuramic acid 6-phosphate. (R)-Lactate + N-Acetyl-D-glucosamine 6-phosphate <=> N-Acetylmuramic acid 6-phosphate + H2O (R08555, EC 4.2.1.126). Catalysed by N-acetylmuramic acid 6-phosphate etherase: murQ (D9753_19645).
* Lactosylceramide <=> Globotriaosylceramide. H2O + Globotriaosylceramide <=> D-Galactose + Lactosylceramide (R05961, EC 3.2.1.22). Catalysed by alpha-galactosidase: D9753_03230.
* Globotriaosylceramide <=> Globoside. H2O + Globoside <=> N-Acetyl-D-galactosamine + Globotriaosylceramide (R05963, EC 3.2.1.52). Catalysed by hexosaminidase: D9753_13500, D9753_21770, D9753_22475.
* GM3 <=> GM2. GM2 + H2O <=> GM3 + N-Acetyl-D-galactosamine (R06004, EC 3.2.1.52). Catalysed by hexosaminidase: D9753_13500, D9753_21770, D9753_22475.
* Pectate <=> 4-(4-Deoxy-alpha-D-gluc-4-enuronosyl)-D-galacturonate. Pectate <=> 4-(4-Deoxy-alpha-D-gluc-4-enuronosyl)-D-galacturonate + Pectate (R02361, EC 4.2.2.2). Catalysed by pectate lyase: D9753_04550, D9753_17240, D9753_27255; pectate lyase: D9753_31450.
* CDP-diacylglycerol <=> Phosphatidylglycerophosphate. CDP-diacylglycerol + sn-Glycerol 3-phosphate <=> CMP + Phosphatidylglycerophosphate (R01801, EC 2.7.8.5). Catalysed by CDP-diacylglycerol---glycerol-3-phosphate 3-phosphatidyltransferase: pgsA (D9753_09335).
* Cardiolipin <=> Phosphatidylglycerol. 2 Phosphatidylglycerol <=> Cardiolipin + Glycerol (R07390, EC 2.7.8.-). Catalysed by cardiolipin synthase A/B: D9753_00380, D9753_01345.
* D-Glucose 6-phosphate <=> D-Glucose. ATP + D-Glucose <=> ADP + D-Glucose 6-phosphate (R00299, EC 2.7.1.2). Catalysed by glucokinase: D9753_06695, D9753_19580, D9753_26055, D9753_31590.
* D-Glucose 6-phosphate <=> 1D-myo-Inositol 3-phosphate (R07324, EC 5.5.1.4). Catalysed by myo-inositol-1-phosphate synthase: D9753_17765.
* D-Ornithine <=> D-Arginine. D-Arginine + H2O <=> D-Ornithine + Urea (R02458, EC 3.5.3.10). Catalysed by guanidinobutyrase / D-arginase: speB (D9753_22630).
* Lactosylceramide <=> Glucosylceramide. Lactosylceramide + H2O <=> Glucosylceramide + D-Galactose (R03355, EC 3.2.1.23). Catalysed by beta-galactosidase: D9753_07385.
* Lactosylceramide sulfate <=> Gangliotriaosylceramide-II3 sulfate. Gangliotriaosylceramide-II3 sulfate + H2O <=> Lactosylceramide sulfate + N-Acetyl-D-galactosamine (R12963, EC 3.2.1.52). Catalysed by hexosaminidase: D9753_13500, D9753_21770, D9753_22475.
* Glutathione <=> Cys-Gly. Glutathione + H2O <=> Cys-Gly + L-Glutamate (R00494, EC 3.4.19.13). Catalysed by gamma-glutamyltranspeptidase / glutathione hydrolase: D9753_04035, ggt (D9753_06205).
* Cys-Gly <=> Glycine + L-Cysteine. Cys-Gly + H2O <=> L-Cysteine + Glycine (R00899, EC 3.4.11.1, 3.4.11.2). Catalysed by leucyl aminopeptidase: D9753_25810; aminopeptidase N: pepN (D9753_23445), pepN (D9753_26575).
* Glutathione <=> (5-L-Glutamyl)-L-amino acid. Glutathione + L-Amino acid <=> Cys-Gly + (5-L-Glutamyl)-L-amino acid (R01262, EC 2.3.2.2). Catalysed by gamma-glutamyltranspeptidase / glutathione hydrolase: D9753_04035, ggt.
